One subsystem of AGORA2 Lactobacillus paracasei UW1, a genome-scale metabolic model of Lactobacillus paracasei UW1, version 2.01: 168 reactions and 145 genes (part 2 of 2).
Reactions are grouped by the subsystem they have in other AGORA2 strains.

77. hexanesulfonate transport via ABC system
   ATP [cytoplasm] + Water [cytoplasm] + hexanesulfonate [extracellular] => ADP [cytoplasm] + proton [cytoplasm] + hexanesulfonate [cytoplasm] + hydrogenphosphate [cytoplasm]
   Genes: LCAUW1_RS02170 and LCAUW1_RS02165 and unknown gene

78. Mercury (Hg+2) ABC transporter
   ATP [cytoplasm] + Water [cytoplasm] + Hg2+ [cytoplasm] => ADP [cytoplasm] + proton [cytoplasm] + Hg2+ [extracellular] + hydrogenphosphate [cytoplasm]
   Genes: LCAUW1_RS12525 or LCAUW1_RS11085 or LCAUW1_RS01055 or LCAUW1_RS02205 or LCAUW1_RS05240

79. Transport of L-Histidine by Y+ Transporter
   L-histidine [cytoplasm] <=> L-histidine [extracellular]
   Genes: 1051660.3.585_16.peg

80. Hydroxymethylpyrimidine transport via ABC
   4-Amino-5-hydroxymethyl-2-methylpyrimidine [extracellular] + ATP [cytoplasm] + Water [cytoplasm] => 4-Amino-5-hydroxymethyl-2-methylpyrimidine [cytoplasm] + ADP [cytoplasm] + proton [cytoplasm] + hydrogenphosphate [cytoplasm]
   Genes: 1051660.3.288_26.peg or 1051660.3.289_29.peg or 1051660.3.290_28.peg

81. L-isoleucine transport via ABC system
   ATP [cytoplasm] + Water [cytoplasm] + L-isoleucine [extracellular] => ADP [cytoplasm] + proton [cytoplasm] + L-isoleucine [cytoplasm] + hydrogenphosphate [cytoplasm]
   Genes: 1051660.3.246_22.peg or 1051660.3.247_23.peg or 1051660.3.248_23.peg or 1051660.3.249_26.peg or 1051660.3.250_25.peg or 1051660.3.251_24.peg

82. L-isoleucine reversible transport via proton symport
   proton [extracellular] + L-isoleucine [extracellular] <=> proton [cytoplasm] + L-isoleucine [cytoplasm]
   Genes: LCAUW1_RS11980 or LCAUW1_RS10540

83. Transport of L-Isoleucine  via Sodium Symport
   L-isoleucine [extracellular] + Sodium [extracellular] => L-isoleucine [cytoplasm] + Sodium [cytoplasm]
   Genes: 1051660.3.230_27.peg or 1051660.3.542_27.peg

84. Transport of Inositol via Proton Symport, EC 2.6.1.42
   proton [extracellular] + myo-inositol [extracellular] <=> proton [cytoplasm] + myo-inositol [cytoplasm]
   Genes: LCAUW1_RS12075 or LCAUW1_RS05165

85. isethionate transport via ABC system
   ATP [cytoplasm] + Water [cytoplasm] + Isethionic acid [extracellular] => ADP [cytoplasm] + proton [cytoplasm] + Isethionic acid [cytoplasm] + hydrogenphosphate [cytoplasm]
   Genes: LCAUW1_RS02165 and unknown gene and LCAUW1_RS02170

86. lactose transport via ABC system (import)
   ATP [cytoplasm] + Water [cytoplasm] + Lactose [extracellular] => ADP [cytoplasm] + proton [cytoplasm] + Lactose [cytoplasm] + hydrogenphosphate [cytoplasm]

87. L-cysteate transport via ABC system
   L-cysteate(1-) [extracellular] + ATP [cytoplasm] + Water [cytoplasm] => L-cysteate(1-) [cytoplasm] + ADP [cytoplasm] + proton [cytoplasm] + hydrogenphosphate [cytoplasm]
   Genes: LCAUW1_RS02170 and LCAUW1_RS02165 and unknown gene

88. L-leucine transport via ABC system
   ATP [cytoplasm] + Water [cytoplasm] + L-leucine [extracellular] => ADP [cytoplasm] + proton [cytoplasm] + L-leucine [cytoplasm] + hydrogenphosphate [cytoplasm]
   Genes: 1051660.3.246_22.peg or 1051660.3.247_23.peg or 1051660.3.248_23.peg or 1051660.3.249_26.peg or 1051660.3.250_25.peg or 1051660.3.251_24.peg

89. L-leucine reversible transport via proton symport
   proton [extracellular] + L-leucine [extracellular] <=> proton [cytoplasm] + L-leucine [cytoplasm]
   Genes: LCAUW1_RS11980 or LCAUW1_RS10540

90. Transport of L-Leucine via Sodium Symport
   L-leucine [extracellular] + Sodium [extracellular] => L-leucine [cytoplasm] + Sodium [cytoplasm]
   Genes: 1051660.3.230_27.peg or 1051660.3.542_27.peg

91. L-Lactate Reversible Transport via Proton Symport
   proton [extracellular] + L-lactate [extracellular] <=> proton [cytoplasm] + L-lactate [cytoplasm]

92. maltohexaose transport via ABC system
   ATP [cytoplasm] + Water [cytoplasm] + Maltohexaose [extracellular] => ADP [cytoplasm] + proton [cytoplasm] + Maltohexaose [cytoplasm] + hydrogenphosphate [cytoplasm]
   Genes: LCAUW1_RS08780 or LCAUW1_RS08810

93. Maltotriose transport via ABC system, EC 3.6.3
   ATP [cytoplasm] + Water [cytoplasm] + maltotriose [extracellular] => ADP [cytoplasm] + proton [cytoplasm] + maltotriose [cytoplasm] + hydrogenphosphate [cytoplasm]
   Genes: LCAUW1_RS08780 and unknown gene and LCAUW1_RS08810 and unknown gene

94. maltose transport via ABC system, EC 3.6.3.19
   ATP [cytoplasm] + Water [cytoplasm] + Maltose [extracellular] => ADP [cytoplasm] + proton [cytoplasm] + Maltose [cytoplasm] + hydrogenphosphate [cytoplasm]
   Genes: LCAUW1_RS08780 or (LCAUW1_RS07645 and LCAUW1_RS07650 and LCAUW1_RS07640) or LCAUW1_RS08820 or LCAUW1_RS08780 or (LCAUW1_RS08810 and unknown genes

95. maltose transport via PEP:Pyr PTS
   Maltose [extracellular] + Phosphoenolpyruvate [cytoplasm] => Maltose 6-phosphate [cytoplasm] + Pyruvate [cytoplasm]
   Genes: unknown gene and LCAUW1_RS05160 and unknown genes

96. mannotriose transport via ABC transporter
   ATP [cytoplasm] + Water [cytoplasm] + mannotriose (beta-1,4) [extracellular] => ADP [cytoplasm] + proton [cytoplasm] + mannotriose (beta-1,4) [cytoplasm] + hydrogenphosphate [cytoplasm]

97. D-mannose transport via PEP:Pyr PTS
   D-Mannose [extracellular] + Phosphoenolpyruvate [cytoplasm] => D-Mannose 6-phosphate [cytoplasm] + Pyruvate [cytoplasm]
   Genes: LCAUW1_RS00910 or ((LCAUW1_RS00120 or LCAUW1_RS00900) and LCAUW1_RS00905 and LCAUW1_RS05160 and (LCAUW1_RS00900 or LCAUW1_RS11275 or LCAUW1_RS00115) and unknown gene)

98. L-methionyl-L-alanine transport via ABC system
   ATP [cytoplasm] + Water [cytoplasm] + L-methionyl-L-alanine [extracellular] => ADP [cytoplasm] + proton [cytoplasm] + L-methionyl-L-alanine [cytoplasm] + hydrogenphosphate [cytoplasm]
   Genes: LCAUW1_RS03870 or LCAUW1_RS05920 or LCAUW1_RS04570 or LCAUW1_RS03860 or LCAUW1_RS05930 or LCAUW1_RS04565 or LCAUW1_RS05915 or LCAUW1_RS03865 or LCAUW1_RS05935 or LCAUW1_RS07765 or LCAUW1_RS12295 or LCAUW1_RS04550 or LCAUW1_RS01065 or LCAUW1_RS03850

99. D-methionine transport via ABC system
   ATP [cytoplasm] + Water [cytoplasm] + D-Methionine [extracellular] => ADP [cytoplasm] + proton [cytoplasm] + D-Methionine [cytoplasm] + hydrogenphosphate [cytoplasm]
   Genes: unknown gene and (LCAUW1_RS07905 or LCAUW1_RS07910) and LCAUW1_RS07895

100. L-methionine S-oxide transport via ABC system
   ATP [cytoplasm] + Water [cytoplasm] + L-Methionine Sulfoxide [extracellular] => ADP [cytoplasm] + proton [cytoplasm] + L-Methionine Sulfoxide [cytoplasm] + hydrogenphosphate [cytoplasm]
   Genes: unknown gene and (LCAUW1_RS07905 or LCAUW1_RS07910) and LCAUW1_RS07895

101. L-methionine R-oxide transport via ABC system
   ATP [cytoplasm] + Water [cytoplasm] + L-methionine-R-sulfoxide [extracellular] => ADP [cytoplasm] + proton [cytoplasm] + L-methionine-R-sulfoxide [cytoplasm] + hydrogenphosphate [cytoplasm]
   Genes: unknown gene and LCAUW1_RS07895 and (LCAUW1_RS07910 or LCAUW1_RS07905)

102. L-methionine transport via ABC system
   ATP [cytoplasm] + Water [cytoplasm] + L-methionine [extracellular] => ADP [cytoplasm] + proton [cytoplasm] + L-methionine [cytoplasm] + hydrogenphosphate [cytoplasm]
   Genes: 1051660.3.1186_25.peg or 1051660.3.1187_25.peg or 1051660.3.1188_23.peg or 1051660.3.1189_24.peg or 1051660.3.368_25.peg or 1051660.3.660_23.peg

103. Menaquinone secretion (menaquinone 7)
   Menaquinone 7 [extracellular] => Menaquinone 7 [cytoplasm]

104. mannitol transport via PEP:Pyr PTS
   D-Mannitol [extracellular] + Phosphoenolpyruvate [cytoplasm] => D-Mannitol 1-phosphate [cytoplasm] + Pyruvate [cytoplasm]
   Genes: unknown gene and (LCAUW1_RS00620 or LCAUW1_RS00180) and (LCAUW1_RS00180 or LCAUW1_RS00620) and (LCAUW1_RS00630 or LCAUW1_RS00180) and LCAUW1_RS05160

105. manganese transport via ABC system, EC 3.6.3.35
   ATP [cytoplasm] + Water [cytoplasm] + Mn2+ [extracellular] => ADP [cytoplasm] + proton [cytoplasm] + Mn2+ [cytoplasm] + hydrogenphosphate [cytoplasm]
   Genes: LCAUW1_RS02305 and LCAUW1_RS02310 and unknown gene and LCAUW1_RS02300

106. manganese transport in via proton symport
   proton [extracellular] + Mn2+ [extracellular] => proton [cytoplasm] + Mn2+ [cytoplasm]
   Genes: LCAUW1_RS04330 or LCAUW1_RS04460 or LCAUW1_RS02350 or LCAUW1_RS12855

107. MOPS transport via ABC system
   ATP [cytoplasm] + Water [cytoplasm] + 3-(n-Morpholino)Propanesulfonic Acid [extracellular] => ADP [cytoplasm] + proton [cytoplasm] + 3-(n-Morpholino)Propanesulfonic Acid [cytoplasm] + hydrogenphosphate [cytoplasm]
   Genes: unknown gene and LCAUW1_RS02165 and LCAUW1_RS02170

108. methanesulfonate transport via ABC system (periplasm)
   ATP [cytoplasm] + Water [cytoplasm] + methanesulfonate [extracellular] => ADP [cytoplasm] + proton [cytoplasm] + methanesulfonate [cytoplasm] + hydrogenphosphate [cytoplasm]
   Genes: LCAUW1_RS02165 and unknown gene and LCAUW1_RS02170

109. Transport of Thf, Extracellular
   5-Methyltetrahydrofolate [cytoplasm] => 5-Methyltetrahydrofolate [extracellular]

110. Nicotinic acid transport by proton symport reversible
   proton [cytoplasm] + Nicotinate [cytoplasm] <=> proton [extracellular] + Nicotinate [extracellular]

111. Sodium Proton Antiporter (H:Na Is 1:1)
   proton [extracellular] + Sodium [cytoplasm] <=> proton [cytoplasm] + Sodium [extracellular]
   Genes: WP_003574098.1 or (WP_003574098.1 and unknown gene)

112. Nicotinamide transport by proton symport reversible
   proton [cytoplasm] + Nicotinamide [cytoplasm] <=> proton [extracellular] + Nicotinamide [extracellular]

113. Transport of Ammonium ion, EC 3.2.1.18
   Ammonium [extracellular] <=> Ammonium [cytoplasm]

114. O2 transport in via diffusion
   O2 [extracellular] => O2 [cytoplasm]

115. Octadecanoate transport via proton symport
   proton [extracellular] + octadecanoate (n-C18:0) [extracellular] => proton [cytoplasm] + octadecanoate (n-C18:0) [cytoplasm]

116. Orotate Transporter
   proton [extracellular] + Orotate [extracellular] => proton [cytoplasm] + Orotate [cytoplasm]

117. Lead (Pb+2) ABC transporter
   ATP [cytoplasm] + Water [cytoplasm] + Lead [cytoplasm] => ADP [cytoplasm] + proton [cytoplasm] + Lead [extracellular] + hydrogenphosphate [cytoplasm]
   Genes: LCAUW1_RS12525 or LCAUW1_RS11085 or LCAUW1_RS02205 or LCAUW1_RS01055 or LCAUW1_RS05240

118. L-phenylalanine reversible transport via proton symport
   proton [extracellular] + L-phenylalanine [extracellular] <=> proton [cytoplasm] + L-phenylalanine [cytoplasm]

119. phosphate transport via ABC system, EC 3.6.3.27
   ATP [cytoplasm] + Water [cytoplasm] + hydrogenphosphate [extracellular] => ADP [cytoplasm] + proton [cytoplasm] + 2 hydrogenphosphate [cytoplasm]
   Genes: LCAUW1_RS09030 and (LCAUW1_RS09040 or LCAUW1_RS07450) and LCAUW1_RS09025 and LCAUW1_RS09035

120. Pantothenate transport via ECF transporter
   ATP [cytoplasm] + Water [cytoplasm] + (R)-Pantothenate [extracellular] => ADP [cytoplasm] + proton [cytoplasm] + hydrogenphosphate [cytoplasm] + (R)-Pantothenate [cytoplasm]
   Genes: 1051660.3.1841.peg or 1051660.3.1842.peg

121. L-proline transport via ABC system
   ATP [cytoplasm] + Water [cytoplasm] + L-proline [extracellular] => ADP [cytoplasm] + proton [cytoplasm] + hydrogenphosphate [cytoplasm] + L-proline [cytoplasm]
   Genes: LCAUW1_RS01695 or LCAUW1_RS01690

122. Putrescine-ABC transport, EC 3.6.3.31
   ATP [cytoplasm] + Water [cytoplasm] + Putrescine [extracellular] => ADP [cytoplasm] + proton [cytoplasm] + hydrogenphosphate [cytoplasm] + Putrescine [cytoplasm]
   Genes: unknown gene and LCAUW1_RS08690 and LCAUW1_RS08685 and LCAUW1_RS08700 and unknown gene and LCAUW1_RS08695 and unknown gene

123. Pyridoxamine transport via ECF transporter
   ATP [cytoplasm] + Water [cytoplasm] + Pyridoxamine [extracellular] => ADP [cytoplasm] + proton [cytoplasm] + hydrogenphosphate [cytoplasm] + Pyridoxamine [cytoplasm]

124. Pyridoxine transport via ECF transporter
   ATP [cytoplasm] + Water [cytoplasm] + Pyridoxine [extracellular] => ADP [cytoplasm] + proton [cytoplasm] + hydrogenphosphate [cytoplasm] + Pyridoxine [cytoplasm]
   Genes: 1051660.3.560_17.peg

125. Pyridoxal transport via ECF transporter
   ATP [cytoplasm] + Water [cytoplasm] + Pyridoxal [extracellular] => ADP [cytoplasm] + proton [cytoplasm] + hydrogenphosphate [cytoplasm] + Pyridoxal [cytoplasm]

126. Ubiquinone-8 uptake via ABC transporter
   ATP [cytoplasm] + Water [cytoplasm] + Ubiquinone-8 [extracellular] => ADP [cytoplasm] + proton [cytoplasm] + hydrogenphosphate [cytoplasm] + Ubiquinone-8 [cytoplasm]

127. riboflavin transport in via proton symport reversible
   proton [extracellular] + Riboflavin [extracellular] <=> proton [cytoplasm] + Riboflavin [cytoplasm]

128. Riboflavin Transport (ATP Dependent)
   ATP [cytoplasm] + Water [cytoplasm] + Riboflavin [extracellular] => ADP [cytoplasm] + proton [cytoplasm] + hydrogenphosphate [cytoplasm] + Riboflavin [cytoplasm]
   Genes: 1051660.3.1383.peg

129. salicin transport via PEP:Pyr PTS
   Phosphoenolpyruvate [cytoplasm] + Salicin [extracellular] => Pyruvate [cytoplasm] + Salicin 6-phosphate [cytoplasm]
   Genes: LCAUW1_RS03335 and LCAUW1_RS05160 and LCAUW1_RS03335 and unknown gene and LCAUW1_RS03335

130. D sorbitol transport via PEPPyr PTS
   Phosphoenolpyruvate [cytoplasm] + D-glucitol [extracellular] => Pyruvate [cytoplasm] + D-Sorbitol 6-phosphate [cytoplasm]
   Genes: unknown gene and LCAUW1_RS05160 and unknown genes

131. L-serine reversible transport via proton symport
   proton [extracellular] + L-serine [extracellular] <=> proton [cytoplasm] + L-serine [cytoplasm]
   Genes: LCAUW1_RS08575

132. Siroheme transport via ABC system
   ATP [cytoplasm] + Water [cytoplasm] + Siroheme [extracellular] => ADP [cytoplasm] + proton [cytoplasm] + hydrogenphosphate [cytoplasm] + Siroheme [cytoplasm]

133. sulfate transport in via proton symport
   proton [extracellular] + sulfate [extracellular] <=> proton [cytoplasm] + sulfate [cytoplasm]

134. spermidine transport via ABC system, EC 3.6.3.31
   ATP [cytoplasm] + Water [cytoplasm] + Spermidine [extracellular] => ADP [cytoplasm] + proton [cytoplasm] + hydrogenphosphate [cytoplasm] + Spermidine [cytoplasm]
   Genes: unknown genes and LCAUW1_RS08700 and LCAUW1_RS08695 and LCAUW1_RS08685 and LCAUW1_RS08690 and unknown gene

135. stachyose transport via ABC system (import)
   ATP [cytoplasm] + Water [cytoplasm] + Stachyose [extracellular] => ADP [cytoplasm] + proton [cytoplasm] + hydrogenphosphate [cytoplasm] + Stachyose [cytoplasm]

136. succinate transport via proton symport
   proton [extracellular] + Succinate [extracellular] <=> proton [cytoplasm] + Succinate [cytoplasm]

137. sucrose transport via PEP:Pyr PTS, EC 2.7.1.69
   Phosphoenolpyruvate [cytoplasm] + Sucrose [extracellular] => Pyruvate [cytoplasm] + Sucrose 6-phosphate [cytoplasm]
   Genes: LCAUW1_RS03730 and LCAUW1_RS05160 and LCAUW1_RS03730 and unknown gene

138. sulfoacetate transport via ABC system
   ATP [cytoplasm] + Water [cytoplasm] + sulfoacetate [extracellular] => ADP [cytoplasm] + proton [cytoplasm] + hydrogenphosphate [cytoplasm] + sulfoacetate [cytoplasm]
   Genes: LCAUW1_RS02170 and LCAUW1_RS02165 and unknown gene

139. D-Tagatose transport via ABC system
   ATP [cytoplasm] + Water [cytoplasm] + D-tagatose [extracellular] => ADP [cytoplasm] + proton [cytoplasm] + hydrogenphosphate [cytoplasm] + D-tagatose [cytoplasm]

140. taurine transport via ABC system, EC 3.6.3.36
   ATP [cytoplasm] + Water [cytoplasm] + Taurine [extracellular] => ADP [cytoplasm] + proton [cytoplasm] + hydrogenphosphate [cytoplasm] + Taurine [cytoplasm]
   Genes: (LCAUW1_RS02165 and unknown gene and LCAUW1_RS02170) or LCAUW1_RS0114340

141. Tetrahydrofolate secretion
   5,6,7,8-Tetrahydrofolate [cytoplasm] => 5,6,7,8-Tetrahydrofolate [extracellular]

142. thiamine transport via ABC system
   ATP [cytoplasm] + Water [cytoplasm] + Thiamin [extracellular] => ADP [cytoplasm] + proton [cytoplasm] + hydrogenphosphate [cytoplasm] + Thiamin [cytoplasm]
   Genes: 1051660.3.1809.peg

143. trehalose transport via PEP:Pyr PTS, EC 2.7.1.69
   Phosphoenolpyruvate [cytoplasm] + Trehalose [extracellular] => Pyruvate [cytoplasm] + alpha,alpha-Trehalose 6-phosphate [cytoplasm]
   Genes: LCAUW1_RS05160 and (LCAUW1_RS10445 or LCAUW1_RS10600) and (LCAUW1_RS10600 or LCAUW1_RS10445) and unknown gene

144. L-tryptophan reversible transport via proton symport
   proton [extracellular] + L-tryptophan [extracellular] <=> proton [cytoplasm] + L-tryptophan [cytoplasm]

145. Thiosulfate transport in via proton symport
   proton [extracellular] + thiosulfate(2-) [extracellular] <=> proton [cytoplasm] + thiosulfate(2-) [cytoplasm]

146. L-tyrosine reversible transport via proton symport
   proton [extracellular] + L-tyrosine [extracellular] <=> proton [cytoplasm] + L-tyrosine [cytoplasm]

147. Urea Transport via Facilitate Diffusion
   Urea [extracellular] <=> Urea [cytoplasm]

148. L-valine transport via ABC system
   ATP [cytoplasm] + Water [cytoplasm] + L-valine [extracellular] => ADP [cytoplasm] + proton [cytoplasm] + hydrogenphosphate [cytoplasm] + L-valine [cytoplasm]
   Genes: 1051660.3.246_22.peg or 1051660.3.247_23.peg or 1051660.3.248_23.peg or 1051660.3.249_26.peg or 1051660.3.250_25.peg or 1051660.3.251_24.peg

149. L-valine reversible transport via proton symport
   proton [extracellular] + L-valine [extracellular] <=> proton [cytoplasm] + L-valine [cytoplasm]
   Genes: LCAUW1_RS11980 or LCAUW1_RS10540

150. L-Valine Transport in via Sodium Symport
   Sodium [extracellular] + L-valine [extracellular] => Sodium [cytoplasm] + L-valine [cytoplasm]
   Genes: 1051660.3.230_27.peg or 1051660.3.542_27.peg

151. xanthine transport in via proton symport
   proton [extracellular] + Xanthine [extracellular] => proton [cytoplasm] + Xanthine [cytoplasm]
   Genes: 1051660.3.1120.peg

152. D-Xylose Reversible Transport
   aldehydo-D-xylose [extracellular] <=> aldehydo-D-xylose [cytoplasm]
   Genes: WP_003597662.1 or LCAUW1_RS10580

153. Major Facilitator(MFS) TCDB:2.A.1.14.6
   Chloride [extracellular] <=> Chloride [cytoplasm]

154. 7-Aminoclonazepam transport, reversible, hypothetical reaction
   7-Aminoclonazepam [extracellular] <=> 7-Aminoclonazepam [cytoplasm]

155. 7-Amino Nitrozepam transport, reversible, hypothetical reaction
   7-Amino Nitrozepam [extracellular] <=> 7-Amino Nitrozepam [cytoplasm]

156. Chloramphenicol transport, reversible, hypothetical reaction
   Chloramphenicol [extracellular] <=> Chloramphenicol [cytoplasm]

157. Clonazepam transport, reversible, hypothetical reaction
   Clonazepam [extracellular] <=> Clonazepam [cytoplasm]

158. Nitrosochloramphenicol transport, reversible, hypothetical reaction
   Nitrosochloramphenicol [extracellular] <=> Nitrosochloramphenicol [cytoplasm]

159. Nitrazepam transport, reversible, hypothetical reaction
   Nitrazepam, Benzalin, Neozepam [extracellular] <=> Nitrazepam, Benzalin, Neozepam [cytoplasm]

160. Copper transport via ABC system, EC 3.6.3.4
   ATP [cytoplasm] + Cu2+ [extracellular] + Water [cytoplasm] => ADP [cytoplasm] + Cu2+ [cytoplasm] + proton [cytoplasm] + hydrogenphosphate [cytoplasm]
   Genes: LCAUW1_RS02205 or LCAUW1_RS01055 or LCAUW1_RS12525 or LCAUW1_RS11085 or WP_003599041.1 or LCAUW1_RS05240

161. Copper export via ATPase, EC 3.6.3, 3.6.3.4
   ATP [cytoplasm] + Cu2+ [cytoplasm] + Water [cytoplasm] => ADP [cytoplasm] + Cu2+ [extracellular] + proton [cytoplasm] + hydrogenphosphate [cytoplasm]
   Genes: WP_003599041.1 or LCAUW1_RS12525 or LCAUW1_RS11085 or LCAUW1_RS02205 or LCAUW1_RS01055 or LCAUW1_RS05240

162. Folate Transport by ABCa11
   ATP [cytoplasm] + Folate [cytoplasm] + Water [cytoplasm] => ADP [cytoplasm] + Folate [extracellular] + proton [cytoplasm] + hydrogenphosphate [cytoplasm]
   Genes: 1051660.3.2313_25.peg or 1051660.3.2647_27.peg

163. Folate transport via ECF transporter
   ATP [cytoplasm] + Folate [extracellular] + Water [cytoplasm] => ADP [cytoplasm] + Folate [cytoplasm] + proton [cytoplasm] + hydrogenphosphate [cytoplasm]

164. Folate secretion
   Folate [cytoplasm] => Folate [extracellular]

165. magnesium transport via ABC system, EC 3.6.3.2
   ATP [cytoplasm] + Water [cytoplasm] + magnesium [extracellular] => ADP [cytoplasm] + proton [cytoplasm] + magnesium [cytoplasm] + hydrogenphosphate [cytoplasm]

166. magnesium transport in/out via permease (no H+)
   magnesium [cytoplasm] <=> magnesium [extracellular]
   Genes: WP_003564155.1 or LCAUW1_RS04455 or LCAUW1_RS12865 or LCAUW1_RS09170 or LCAUW1_RS09960

167. D-ribose transport out via ABC system
   ATP [cytoplasm] + Water [cytoplasm] + D-ribose [cytoplasm] => ADP [cytoplasm] + proton [cytoplasm] + hydrogenphosphate [cytoplasm] + D-ribose [extracellular]
   Genes: LCAUW1_RS11520 and LCAUW1_RS11515 and LCAUW1_RS11525 and LCAUW1_RS11510

168. D-ribose transport via ABC system, EC 3.6.3.17
   ATP [cytoplasm] + Water [cytoplasm] + D-ribose [extracellular] => ADP [cytoplasm] + proton [cytoplasm] + hydrogenphosphate [cytoplasm] + D-ribose [cytoplasm]
   Genes: LCAUW1_RS11520 and LCAUW1_RS11515 and LCAUW1_RS11525 and LCAUW1_RS11510

Subsystem: Transport, extracellular